8-amino-7-oxononanoate biosynthesis I in an organism or community that the file does not name
Subsystem of bin_024 (David-Lee86/min-com-choc), a genome-scale metabolic model of an organism or community that the file does not name. It holds 11 reactions and 13 genes.

1. BioC
   S-adenosyl-L-methionine + a malonyl-[acp] → a malonyl-[acp] methyl ester + S-adenosyl-L-homocysteine  (cytosol)
   Genes: (bin_024_contig36_43914_44564_+) or (bin_024_contig36_42964_43917_+)

2. 3-oxo-glutaryl-[acp] methyl ester synthase
   a malonyl-[acp] methyl ester + a malonyl-[acp] + H+ → a 3-oxoglutaryl-[acp] methyl ester + CO2 + a soluble [acyl-carrier protein]  (cytosol)
   Genes: bin_024_contig7_88486_89802_-

3. 3-oxo-glutaryl-[acp] methyl ester reductase
   a 3-oxoglutaryl-[acp] methyl ester + NADPH + H+ → a (3R)-3-hydroxyglutaryl-[acp] methyl ester + NADP+  (cytosol)
   Genes: (bin_024_contig7_90513_91073_-) or (bin_024_contig87_57442_58173_+) or (bin_024_contig1_59308_60096_-) or (bin_024_contig7_90332_90505_-)

4. RXN-11477
   a (3R)-3-hydroxyglutaryl-[acp] methyl ester → a (2E)-enoylglutaryl-[acp] methyl ester + H2O  (cytosol)

5. RXN-11478
   a (2E)-enoylglutaryl-[acp] methyl ester + NADH + H+ → a glutaryl-[acp] methyl ester + NAD+  (cytosol)
   Genes: bin_024_contig71_2_313_-

6. RXN-11479
   a glutaryl-[acp] methyl ester + a malonyl-[acp] + H+ → a 3-oxopimeloyl-[acp] methyl ester + CO2 + a soluble [acyl-carrier protein]  (cytosol)
   Genes: bin_024_contig7_88486_89802_-

7. 3-oxo-pimeloyl-[acp] methyl ester reductase
   a 3-oxopimeloyl-[acp] methyl ester + NADPH + H+ → a (3R)-3-hydroxypimeloyl-[acp] methyl ester + NADP+  (cytosol)
   Genes: (bin_024_contig7_90513_91073_-) or (bin_024_contig87_57442_58173_+) or (bin_024_contig1_59308_60096_-) or (bin_024_contig7_90332_90505_-)

8. RXN-11481
   a (3R)-3-hydroxypimeloyl-[acp] methyl ester → a (2E)-enoylpimeloyl-[acp] methyl ester + H2O  (cytosol)

9. RXN-11482
   a (2E)-enoylpimeloyl-[acp] methyl ester + NADH + H+ → a pimeloyl-[acp] methyl ester + NAD+  (cytosol)
   Genes: bin_024_contig71_2_313_-

10. BioH
   a pimeloyl-[acp] methyl ester + H2O → a pimeloyl-[acp] + methanol + H+  (cytosol)
   Genes: bin_024_contig36_42551_42856_+

11. RXN-11484
   a pimeloyl-[acp] + L-alanine + H+ → (8S)-8-amino-7-oxononanoate + CO2 + a soluble [acyl-carrier protein]  (cytosol)
   Genes: (bin_024_contig7_75324_76043_+) or (bin_024_contig36_42227_42529_+) or (bin_024_contig36_41346_42194_+) or (bin_024_contig7_75977_76294_+)

Genes: bin_024_contig36_43914_44564_+, bin_024_contig36_42964_43917_+, bin_024_contig36_42551_42856_+, bin_024_contig7_75324_76043_+, bin_024_contig36_42227_42529_+, bin_024_contig36_41346_42194_+, bin_024_contig7_75977_76294_+, bin_024_contig71_2_313_-, bin_024_contig7_90513_91073_-, bin_024_contig87_57442_58173_+, bin_024_contig1_59308_60096_-, bin_024_contig7_90332_90505_-, bin_024_contig7_88486_89802_-